One subsystem of Model Exported from COBRA Toolbox (emilpaulitz/PCM), a genome-scale metabolic model of an organism or community that the file does not name: 11 reactions and 4 genes.

1. (1R,6R)-6-hydroxy-2-succinylcyclohexa-2,4-diene-1-carboxylate hydrolyase (2-succinylbenzoate-forming), EC 4.2.1.113
   (1R,6R)-6-Hydroxy-2-succinylcyclohexa-2,4-diene-1-carboxylate -> H2O, water + 2-Succinylbenzoate  (chloroplast)
   Genes: At1g68890/At1g68900
   Note: Imported from aragem model, gpr from Uniprot

2. R12254
   O2, oxygen + 2 1,4-Dihydroxy-2-naphthoate <-> 2 H2O, water + 2 2-Carboxy-1,4-naphthoquinone  (chloroplast)
   Genes: unknown gene
   Note: Modified to account for stoichiometry; Mechanism unknown

3. 1,4-dihydroxy-2-naphthoyl-CoA hydrolase, EC 3.1.2.28
   H2O, water + 1,4-Dihydroxy-2-naphthoyl-CoA <-> CoA + 4 H+, proton + 1,4-Dihydroxy-2-naphthoate  (chloroplast)
   Genes: unknown gene

4. 2-succinyl-5-enolpyruvyl-6-hydroxy-3-cyclohexene-1-carboxylate synthase, EC 2.2.1.9
   alpha-Ketoglutarate, 2-Oxoglutarate + 2 H+, proton + Isochorismate -> CO2, carbon dioxide + 2-Succinyl-5-enolpyruvyl-6-hydroxy-3-cyclohexene-1-carboxylate  (chloroplast)
   Genes: At1g68890/At1g68900
   Note: Imported from aragem model, gpr from Uniprot

5. 2-succinyl-6-hydroxy-2,4-cyclohexadiene-1-carboxylate synthase, EC 4.2.99.20
   2-Succinyl-5-enolpyruvyl-6-hydroxy-3-cyclohexene-1-carboxylate -> Pyruvate + H+, proton + (1R,6R)-6-Hydroxy-2-succinylcyclohexa-2,4-diene-1-carboxylate  (chloroplast)
   Genes: At1g68890/At1g68900
   Note: Imported from aragem model, gpr from Uniprot

6. O-succinylbenzoate:CoA ligase (AMP-forming), EC 6.2.1.26
   Adenosine 5-triphosphate + CoA + 3 H+, proton + 2-Succinylbenzoate -> Diphosphate, Pyrophosphate + Adenosine 5-monophosphate + 2-Succinylbenzoyl-CoA  (chloroplast)
   Genes: At1g30520
   Note: Imported from aragem model, gpr from Uniprot

7. 4-(2-carboxyphenyl)-4-oxobutanoyl-CoA dehydratase (cyclizing), EC 4.1.3.36
   2-Succinylbenzoyl-CoA -> H2O, water + 1,4-Dihydroxy-2-naphthoyl-CoA  (chloroplast)
   Genes: GRMZM2G060156_T01.CDS or GRMZM2G060156_T02.CDS
   Note: Evidence and GPR from Uniprot or BRENDA

8. dithiothreitol reductase; mechanism unknown; required forphylloquinone biosynthesis
   NADPH + H+, proton + Oxidized dithiothreitol -> NADP+ + Dithiothreitol  (chloroplast)

9. phylloquinone:oxidized-dithiothreitol oxidoreductase, EC 1.17.4.4
   Vitamin K1 epoxide + Dithiothreitol -> H2O, water + Phylloquinone + Oxidized dithiothreitol  (chloroplast)
   Genes: unknown gene

10. peptidyl-glutamate 4-carboxylase (2-methyl-3-phytyl-1,4-naphthoquinone-epoxidizing), EC 4.1.1.90
   O2, oxygen + CO2, carbon dioxide + Phylloquinol + Gla protein precursor -> H2O, water + Vitamin K1 epoxide + Gla protein  (chloroplast)
   Genes: unknown gene

11. recycling of Gla protein precursor; mechanism unknown; required for phylloquinone biosynthesis
   Gla protein -> CO2, carbon dioxide + Gla protein precursor  (chloroplast)

Subsystem: Phylloquinone biosynthesis